Pathway: Carbon metabolism - Persicimonas caeni
KEGG pathway pcay01200
Organism: Persicimonas caeni (Prokaryotes > Bacteria > Deltaproteobacteria > Persicimonas)
Projected from a reference pathway through KEGG orthologs, so not all of it need apply to this organism.
Class: Pathway map

Glycolysis (Embden-Meyerhof pathway), glucose => pyruvate (module M00001, complete in this genome)
Step 1: alpha-D-Glucose => alpha-D-Glucose 6-phosphate. ATP + alpha-D-Glucose <=> ADP + alpha-D-Glucose 6-phosphate (R01786, EC 2.7.1.2). Catalysed by glucokinase: FRD00_15035.
Step 2: alpha-D-Glucose 6-phosphate <=> D-Fructose 6-phosphate (R13199, EC 5.3.1.9). Catalysed by glucose-6-phosphate isomerase: FRD00_28280.
Step 3: D-Fructose 6-phosphate => D-Fructose 1,6-bisphosphate. ATP + D-Fructose 6-phosphate <=> ADP + D-Fructose 1,6-bisphosphate (R00756, EC 2.7.1.11). Catalysed by ATP-dependent phosphofructokinase / diphosphate-dependent phosphofructokinase: FRD00_04805, FRD00_06515.
Step 4: D-Fructose 1,6-bisphosphate <=> Glycerone phosphate + D-Glyceraldehyde 3-phosphate (R01068, EC 4.1.2.13). Catalysed by fructose-bisphosphate aldolase, class I: FRD00_21955.
Step 5: Glycerone phosphate <=> D-Glyceraldehyde 3-phosphate. D-Glyceraldehyde 3-phosphate <=> Glycerone phosphate (R01015, EC 5.3.1.1). Catalysed by triosephosphate isomerase (TIM): FRD00_13535.
Step 6: D-Glyceraldehyde 3-phosphate <=> 3-Phospho-D-glyceroyl phosphate. D-Glyceraldehyde 3-phosphate + Orthophosphate + NAD+ <=> 3-Phospho-D-glyceroyl phosphate + NADH + H+ (R01061, EC 1.2.1.12). Catalysed by glyceraldehyde 3-phosphate dehydrogenase (phosphorylating): gap (FRD00_02105), gap (FRD00_13525).
Step 7: 3-Phospho-D-glyceroyl phosphate <=> 3-Phospho-D-glycerate. ATP + 3-Phospho-D-glycerate <=> ADP + 3-Phospho-D-glyceroyl phosphate (R01512, EC 2.7.2.3). Catalysed by phosphoglycerate kinase: FRD00_13530.
Step 8: 3-Phospho-D-glycerate <=> 2-Phospho-D-glycerate. 2-Phospho-D-glycerate <=> 3-Phospho-D-glycerate (R01518, EC 5.4.2.12). Catalysed by 2,3-bisphosphoglycerate-independent phosphoglycerate mutase: FRD00_27800, FRD00_29540.
Step 9: 2-Phospho-D-glycerate <=> Phosphoenolpyruvate. 2-Phospho-D-glycerate <=> Phosphoenolpyruvate + H2O (R00658, EC 4.2.1.11). Catalysed by enolase 1/2/3: eno (FRD00_27380).
Step 10: Phosphoenolpyruvate => Pyruvate. ATP + Pyruvate <=> ADP + Phosphoenolpyruvate (R00200, EC 2.7.1.40). Catalysed by pyruvate kinase: pyk (FRD00_28290).

Citrate cycle (TCA cycle, Krebs cycle) (module M00009, complete in this genome)
Step 1: Acetyl-CoA + Oxaloacetate <=> Citrate. Citrate + CoA <=> Acetyl-CoA + H2O + Oxaloacetate (R00351, EC 2.3.3.1). Catalysed by citrate synthase: FRD00_01325, FRD00_01330, FRD00_02985.
Step 2: Citrate => Isocitrate. Citrate <=> cis-Aconitate + H2O (R01325, EC 4.2.1.3). Catalysed by aconitate hydratase: acnA (FRD00_08090), FRD00_13580. Then: Isocitrate <=> cis-Aconitate + H2O (R01900, EC 4.2.1.3). Catalysed by aconitate hydratase: acnA, FRD00_13580. Alternatively: Citrate <=> Isocitrate (R01324, EC 4.2.1.3). Catalysed by aconitate hydratase: acnA, FRD00_13580.
Step 3: Isocitrate => 2-Oxoglutarate. Isocitrate + NADP+ <=> Oxalosuccinate + NADPH + H+ (R01899, EC 1.1.1.42). Catalysed by isocitrate dehydrogenase: FRD00_07680, FRD00_28900. Then: Oxalosuccinate <=> 2-Oxoglutarate + CO2 (R00268, EC 1.1.1.42). Catalysed by isocitrate dehydrogenase: FRD00_07680, FRD00_28900. Alternatively: Isocitrate + NADP+ <=> 2-Oxoglutarate + CO2 + NADPH + H+ (R00267, EC 1.1.1.42). Catalysed by isocitrate dehydrogenase: FRD00_07680, FRD00_28900. Alternatively: Isocitrate + NAD+ <=> 2-Oxoglutarate + CO2 + NADH + H+ (R00709, EC 1.1.1.41). Catalysed by isocitrate dehydrogenase (NAD+): FRD00_08645.
Step 4: 2-Oxoglutarate + Enzyme N6-(lipoyl)lysine => [Dihydrolipoyllysine-residue succinyltransferase] S-succinyldihydrolipoyllysine. 2-Oxoglutarate + Thiamin diphosphate <=> 3-Carboxy-1-hydroxypropyl-ThPP + CO2 (R00621, EC 1.2.4.2). Catalysed by 2-oxoglutarate dehydrogenase E1 component: FRD00_08595. Then: 3-Carboxy-1-hydroxypropyl-ThPP + Enzyme N6-(lipoyl)lysine <=> [Dihydrolipoyllysine-residue succinyltransferase] S-succinyldihydrolipoyllysine + Thiamin diphosphate (R03316, EC 1.2.4.2). Catalysed by 2-oxoglutarate dehydrogenase E1 component: FRD00_08595. Alternatively: 2-Oxoglutarate + Enzyme N6-(lipoyl)lysine <=> [Dihydrolipoyllysine-residue succinyltransferase] S-succinyldihydrolipoyllysine + CO2 (R01700, EC 1.2.4.2). Catalysed by 2-oxoglutarate dehydrogenase E1 component: FRD00_08595.
Step 5: [Dihydrolipoyllysine-residue succinyltransferase] S-succinyldihydrolipoyllysine => Succinyl-CoA + Enzyme N6-(dihydrolipoyl)lysine. Succinyl-CoA + Enzyme N6-(dihydrolipoyl)lysine <=> CoA + [Dihydrolipoyllysine-residue succinyltransferase] S-succinyldihydrolipoyllysine (R02570, EC 2.3.1.61). Catalysed by 2-oxoglutarate dehydrogenase E2 component (dihydrolipoamide succinyltransferase): odhB (FRD00_08600).
Step 6: Enzyme N6-(dihydrolipoyl)lysine => Enzyme N6-(lipoyl)lysine. Enzyme N6-(dihydrolipoyl)lysine + NAD+ <=> Enzyme N6-(lipoyl)lysine + NADH + H+ (R07618, EC 1.8.1.4). Catalysed by dihydrolipoyl dehydrogenase: lpdA (FRD00_08605), lpdA (FRD00_12440), FRD00_23215, lpdA (FRD00_26680).
Step 7: Succinyl-CoA <=> Succinate. ATP + Succinate + CoA <=> ADP + Orthophosphate + Succinyl-CoA (R00405, EC 6.2.1.5). Catalysed by succinyl-CoA synthetase alpha subunit: sucD (FRD00_28025); succinyl-CoA synthetase beta subunit: sucC (FRD00_28020).
Step 8: Succinate <=> Fumarate. Quinone + Succinate <=> Hydroquinone + Fumarate (R02164, EC 1.3.5.1). Catalysed by succinate dehydrogenase flavoprotein subunit: FRD00_21655, FRD00_25020; succinate dehydrogenase iron-sulfur subunit: FRD00_21660; succinate dehydrogenase cytochrome b subunit: FRD00_21650.
Step 9: Fumarate <=> (S)-Malate. (S)-Malate <=> Fumarate + H2O (R01082, EC 4.2.1.2). Catalysed by fumarate hydratase, class II: fumC (FRD00_21715).
Step 10: (S)-Malate <=> Oxaloacetate. (S)-Malate + NAD+ <=> Oxaloacetate + NADH + H+ (R00342, EC 1.1.1.37). Catalysed by malate dehydrogenase: FRD00_08890.

Pentose phosphate pathway, non-oxidative phase, fructose-6P => ribose-5P (module M00007, complete in this genome)
Step 1: D-Fructose 6-phosphate + D-Glyceraldehyde 3-phosphate <=> D-Erythrose 4-phosphate + D-Xylulose 5-phosphate (R01067, EC 2.2.1.1). Catalysed by transketolase: tkt (FRD00_09950).
Step 2: D-Erythrose 4-phosphate + D-Fructose 6-phosphate <=> Sedoheptulose 7-phosphate + D-Glyceraldehyde 3-phosphate. Sedoheptulose 7-phosphate + D-Glyceraldehyde 3-phosphate <=> D-Erythrose 4-phosphate + D-Fructose 6-phosphate (R08575, EC 2.2.1.2). Catalysed by transaldolase: fsa (FRD00_29440).
Step 3: Sedoheptulose 7-phosphate + D-Glyceraldehyde 3-phosphate <=> D-Ribose 5-phosphate + D-Xylulose 5-phosphate (R01641, EC 2.2.1.1). Catalysed by transketolase: tkt.
Step 4: D-Xylulose 5-phosphate <=> D-Ribulose 5-phosphate. D-Ribulose 5-phosphate <=> D-Xylulose 5-phosphate (R01529, EC 5.1.3.1). Catalysed by ribulose-phosphate 3-epimerase: rpe (FRD00_24235).
Step 5: D-Ribulose 5-phosphate <=> D-Ribose 5-phosphate. D-Ribose 5-phosphate <=> D-Ribulose 5-phosphate (R01056, EC 5.3.1.6). Catalysed by ribose 5-phosphate isomerase B: rpiB (FRD00_24375).

Glyoxylate cycle (module M00012, complete in this genome)
Step 1: Acetyl-CoA + Oxaloacetate <=> Citrate. Reaction R00351 (FRD00_01325, FRD00_01330, FRD00_02985), as in step 1 of module M00009.
Step 2: Citrate => cis-Aconitate. Reaction R01325 (acnA, FRD00_13580), as in step 2 of module M00009.
Step 3: cis-Aconitate => Isocitrate. Reaction R01900 (acnA, FRD00_13580), as in step 2 of module M00009.
Step 4: Isocitrate => Glyoxylate. Isocitrate <=> Succinate + Glyoxylate (R00479, EC 4.1.3.1). Catalysed by isocitrate/methylisocitrate lyase: aceA (FRD00_06540).
Step 5: Acetyl-CoA + Glyoxylate <=> (S)-Malate. (S)-Malate + CoA <=> Acetyl-CoA + H2O + Glyoxylate (R00472, EC 2.3.3.9). Catalysed by malate synthase: FRD00_06535, FRD00_16655.
Step 6: (S)-Malate <=> Oxaloacetate. Reaction R00342 (FRD00_08890), as in step 10 of module M00009.

Glycine cleavage system (module M00621, complete in this genome)
Step 1: Glycine + Lipoylprotein <=> [Protein]-S8-aminomethyldihydrolipoyllysine + CO2 (R03425, EC 1.4.4.2). Catalysed by glycine cleavage system P protein (glycine dehydrogenase) subunit 1: FRD00_28270; glycine cleavage system P protein (glycine dehydrogenase) subunit 2: FRD00_24275.
Step 2: [Protein]-S8-aminomethyldihydrolipoyllysine + Tetrahydrofolate <=> Dihydrolipoylprotein + 5,10-Methylenetetrahydrofolate + Ammonia (R04125, EC 2.1.2.10). Catalysed by glycine cleavage system T protein (aminomethyltransferase): gcvT (FRD00_28260).
Step 3: Dihydrolipoylprotein => Lipoylprotein. Dihydrolipoylprotein + NAD+ <=> Lipoylprotein + NADH + H+ (R03815, EC 1.8.1.4). Catalysed by dihydrolipoyl dehydrogenase: lpdA, FRD00_23215.
Step 4: From the substrate of step 2: Glycine + Tetrahydrofolate => Ammonia + 5,10-Methylenetetrahydrofolate. Glycine + Tetrahydrofolate + NAD+ <=> 5,10-Methylenetetrahydrofolate + Ammonia + CO2 + NADH + H+ (R01221, EC 1.4.1.27). Catalysed by glycine cleavage system P protein (glycine dehydrogenase) subunit 1: FRD00_28270; glycine cleavage system P protein (glycine dehydrogenase) subunit 2: FRD00_24275; dihydrolipoyl dehydrogenase: lpdA, FRD00_23215; glycine cleavage system T protein (aminomethyltransferase): gcvT; glycine cleavage system H protein: gcvH (FRD00_28265).

Cysteine biosynthesis, serine => cysteine (module M00021, complete in this genome)
Step 1: L-Serine => O-Acetyl-L-serine. L-Serine + Acetyl-CoA <=> O-Acetyl-L-serine + CoA (R00586, EC 2.3.1.30). Catalysed by serine O-acetyltransferase: cysE (FRD00_22320).
Step 2: O-Acetyl-L-serine + Hydrogen sulfide => L-Cysteine. O-Acetyl-L-serine + Hydrogen sulfide <=> L-Cysteine + Acetate (R00897, EC 2.5.1.47). Catalysed by cysteine synthase: cysK (FRD00_22315), FRD00_25645.

Phosphate acetyltransferase-acetate kinase pathway, acetyl-CoA => acetate (module M00579, complete in this genome)
Step 1: Acetyl-CoA <=> Acetyl phosphate. Acetyl-CoA + Orthophosphate <=> CoA + Acetyl phosphate (R00230, EC 2.3.1.8). Catalysed by phosphate acetyltransferase: FRD00_05715.
Step 2: Acetyl phosphate <=> Acetate. ATP + Acetate <=> ADP + Acetyl phosphate (R00315, EC 2.7.2.1). Catalysed by acetate kinase: FRD00_10815.

Pentose phosphate pathway (Pentose phosphate cycle) (module M00004, partly present)
Step 1: beta-D-Glucose 6-phosphate => D-Glucono-1,5-lactone 6-phosphate. Reaction R02736 or R10907. No gene is listed for this step.
Step 2: D-Glucono-1,5-lactone 6-phosphate => 6-Phospho-D-gluconate. Reaction R02035. No gene is listed for this step.
Step 3: 6-Phospho-D-gluconate => D-Ribulose 5-phosphate. 6-Phospho-D-gluconate + NADP+ <=> D-Ribulose 5-phosphate + CO2 + NADPH + H+ (R01528, EC 1.1.1.44). Catalysed by 6-phosphogluconate dehydrogenase: FRD00_24750. Alternatively: 6-Phospho-D-gluconate + NAD+ <=> D-Ribulose 5-phosphate + CO2 + NADH + H+ (R10221, EC 1.1.1.343). Catalysed by 6-phosphogluconate dehydrogenase: FRD00_24750.
Step 4: D-Ribulose 5-phosphate <=> D-Xylulose 5-phosphate. Reaction R01529 (rpe), as in step 4 of module M00007.
Step 5: From the product of step 3: D-Ribulose 5-phosphate <=> D-Ribose 5-phosphate. Reaction R01056 (rpiB), as in step 5 of module M00007.
Step 6: D-Ribose 5-phosphate + D-Xylulose 5-phosphate <=> Sedoheptulose 7-phosphate + D-Glyceraldehyde 3-phosphate. Reaction R01641 (tkt), as in step 3 of module M00007.
Step 7: Sedoheptulose 7-phosphate + D-Glyceraldehyde 3-phosphate <=> D-Erythrose 4-phosphate + D-Fructose 6-phosphate. Reaction R08575 (fsa), as in step 2 of module M00007.
Step 8: D-Erythrose 4-phosphate + D-Xylulose 5-phosphate <=> D-Fructose 6-phosphate + D-Glyceraldehyde 3-phosphate. Reaction R01067 (tkt), as in step 1 of module M00007.
Step 9: D-Fructose 6-phosphate <=> alpha-D-Glucose 6-phosphate. Reaction R13199 (FRD00_28280), as in step 2 of module M00001.
Step 10: alpha-D-Glucose 6-phosphate <=> beta-D-Glucose 6-phosphate (R02739, EC 5.3.1.9). Catalysed by glucose-6-phosphate isomerase: FRD00_28280.

Reductive citrate cycle (Arnon-Buchanan cycle) (module M00173, partly present)
Step 1: Acetyl-CoA <=> Pyruvate. Reaction R01196 or R10866. No gene is listed for this step.
Step 2: Pyruvate => Phosphoenolpyruvate. ATP + Pyruvate + H2O <=> AMP + Phosphoenolpyruvate + Orthophosphate (R00199, EC 2.7.9.2). Catalysed by pyruvate, water dikinase: ppsA (FRD00_05925), ppsA (FRD00_06655).
Step 3: Phosphoenolpyruvate => Oxaloacetate. Orthophosphate + Oxaloacetate <=> H2O + Phosphoenolpyruvate + CO2 (R00345, EC 4.1.1.31). Catalysed by phosphoenolpyruvate carboxylase: FRD00_24945.
Alternative to steps 2-3: Pyruvate => Oxaloacetate. ATP + Pyruvate + HCO3- <=> ADP + Orthophosphate + Oxaloacetate (R00344, EC 6.4.1.1). Catalysed by pyruvate carboxylase: FRD00_09170.
Step 4: Oxaloacetate <=> (S)-Malate. Reaction R00342 (FRD00_08890), as in step 10 of module M00009.
Step 5: (S)-Malate <=> Fumarate. Reaction R01082 (fumC), as in step 9 of module M00009.
Step 6: Fumarate <=> Succinate. Reaction R02164 (FRD00_21655, FRD00_25020, FRD00_21660, FRD00_21650), as in step 8 of module M00009.
Step 7: Succinate <=> Succinyl-CoA. Reaction R00405 (sucD, sucC), as in step 7 of module M00009.
Step 8: Succinyl-CoA <=> 2-Oxoglutarate. Reaction R01197. No gene is listed for this step.
Step 9: 2-Oxoglutarate <=> Isocitrate. Reaction R00267 (FRD00_07680, FRD00_28900), as in step 3 of module M00009.
Step 10: Isocitrate => cis-Aconitate. Reaction R01900 (acnA, FRD00_13580), as in step 2 of module M00009.
Step 11: cis-Aconitate => Citrate. Reaction R01325 (acnA, FRD00_13580), as in step 2 of module M00009.
Step 12: Citrate => (3S)-Citryl-CoA. Reaction R01322. No gene is listed for this step.
Step 13: (3S)-Citryl-CoA => Oxaloacetate + Acetyl-CoA. Reaction R00354. No gene is listed for this step.

Formaldehyde assimilation, serine pathway (module M00346, partly present)
Step 1: Glycine => L-Serine. 5,10-Methylenetetrahydrofolate + Glycine + H2O <=> Tetrahydrofolate + L-Serine (R00945, EC 2.1.2.1). Catalysed by glycine hydroxymethyltransferase: FRD00_27300.
Step 2: L-Serine => Hydroxypyruvate. L-Serine + Glyoxylate <=> Hydroxypyruvate + Glycine (R00588, EC 2.6.1.45). Catalysed by alanine-glyoxylate transaminase / serine-glyoxylate transaminase / serine-pyruvate transaminase: FRD00_23085.
Step 3: Hydroxypyruvate => D-Glycerate. D-Glycerate + NAD+ <=> Hydroxypyruvate + NADH + H+ (R01388, EC 1.1.1.29). Catalysed by glycerate dehydrogenase: FRD00_06550.
Step 4: D-Glycerate => 2-Phospho-D-glycerate. D-Glycerate + ATP <=> 2-Phospho-D-glycerate + ADP (R08572, EC 2.7.1.165). Catalysed by glycerate 2-kinase: FRD00_06410.
Step 5: 2-Phospho-D-glycerate <=> Phosphoenolpyruvate. Reaction R00658 (eno), as in step 9 of module M00001.
Step 6: Phosphoenolpyruvate => Oxaloacetate. Reaction R00345 (FRD00_24945), as in step 3 of module M00173.
Step 7: Oxaloacetate <=> (S)-Malate. Reaction R00342 (FRD00_08890), as in step 10 of module M00009.
Step 8: (S)-Malate => L-Malyl-CoA. Reaction R01256. No gene is listed for this step.
Step 9: L-Malyl-CoA <=> Glyoxylate. Reaction R00473. No gene is listed for this step.
Step 10: Glyoxylate => Glycine. Reaction R00588 (FRD00_23085), as in step 2 of module M00346.

Propanoyl-CoA metabolism, propanoyl-CoA => succinyl-CoA (module M00741, partly present)
Step 1: Propanoyl-CoA => (S)-Methylmalonyl-CoA. ATP + Propanoyl-CoA + HCO3- <=> ADP + Orthophosphate + (S)-Methylmalonyl-CoA (R01859, EC 6.4.1.3). Catalysed by propionyl-CoA carboxylase beta subunit: FRD00_02945; acetyl-CoA/propionyl-CoA carboxylase carboxyl transferase subunit: FRD00_02785.
Step 2: (S)-Methylmalonyl-CoA => (R)-Methylmalonyl-CoA. (R)-Methylmalonyl-CoA <=> (S)-Methylmalonyl-CoA (R02765, EC 5.1.99.1). Catalysed by methylmalonyl-CoA/ethylmalonyl-CoA epimerase: mce (FRD00_03865).
Step 3: (R)-Methylmalonyl-CoA <=> Succinyl-CoA (R00833, EC 5.4.99.2). Catalysed by methylmalonyl-CoA mutase, N-terminal domain: FRD00_07935; methylmalonyl-CoA mutase, C-terminal domain: FRD00_29275.

Further reactions
Acetyl-CoA => Malonyl-CoA. ATP + Acetyl-CoA + HCO3- <=> ADP + Orthophosphate + Malonyl-CoA (R00742, EC 6.4.1.2). Catalysed by acetyl-CoA carboxylase, biotin carboxylase subunit: accC (FRD00_07945); acetyl-CoA carboxylase biotin carboxyl carrier protein: FRD00_28960; acetyl-CoA/propionyl-CoA carboxylase carboxyl transferase subunit: FRD00_02785.
3-Hydroxypropionyl-CoA => Propenoyl-CoA. 3-Hydroxypropionyl-CoA <=> Propenoyl-CoA + H2O (R03045, EC 4.2.1.17). Catalysed by 3-hydroxyacyl-CoA dehydrogenase / enoyl-CoA hydratase / 3-hydroxybutyryl-CoA epimerase: FRD00_08285, fadJ (FRD00_08320).
Crotonoyl-CoA <=> (S)-3-Hydroxybutanoyl-CoA. (S)-3-Hydroxybutanoyl-CoA <=> Crotonoyl-CoA + H2O (R03026, EC 4.2.1.150, 4.2.1.17). Catalysed by short-chain-enoyl-CoA hydratase: FRD00_29265; 3-hydroxyacyl-CoA dehydrogenase / enoyl-CoA hydratase / 3-hydroxybutyryl-CoA epimerase: FRD00_08285, fadJ.
(S)-3-Hydroxybutanoyl-CoA <=> Acetoacetyl-CoA. (S)-3-Hydroxybutanoyl-CoA + NAD+ <=> Acetoacetyl-CoA + NADH + H+ (R01975, EC 1.1.1.35). Catalysed by 3-hydroxyacyl-CoA dehydrogenase / enoyl-CoA hydratase / 3-hydroxybutyryl-CoA epimerase: FRD00_08285, fadJ; 3-hydroxyacyl-CoA dehydrogenase: FRD00_04300.
Acetoacetyl-CoA <=> Acetyl-CoA. 2 Acetyl-CoA <=> CoA + Acetoacetyl-CoA (R00238, EC 2.3.1.9). Catalysed by acetyl-CoA C-acetyltransferase: FRD00_21745.
(2S)-Ethylmalonyl-CoA <=> (2R)-Ethylmalonyl-CoA (R09979, EC 5.1.99.1). Catalysed by methylmalonyl-CoA/ethylmalonyl-CoA epimerase: mce.
D-Erythrose 4-phosphate + Glycerone phosphate => Sedoheptulose 1,7-bisphosphate. Sedoheptulose 1,7-bisphosphate <=> Glycerone phosphate + D-Erythrose 4-phosphate (R01829, EC 4.1.2.13). Catalysed by fructose-bisphosphate aldolase, class I: FRD00_21955.
Glyoxylate + L-Glutamate => 2-Oxoglutarate + Glycine. Glycine + 2-Oxoglutarate <=> Glyoxylate + L-Glutamate (R00372, EC 2.6.1.44). Catalysed by alanine-glyoxylate transaminase / serine-glyoxylate transaminase / serine-pyruvate transaminase: FRD00_23085.
Glyoxylate => Glycine. L-Alanine + Glyoxylate <=> Pyruvate + Glycine (R00369, EC 2.6.1.44). Catalysed by alanine-glyoxylate transaminase / serine-glyoxylate transaminase / serine-pyruvate transaminase: FRD00_23085.
Acetate => Acetyl-CoA. ATP + Acetate + CoA <=> AMP + Diphosphate + Acetyl-CoA (R00235, EC 6.2.1.1). Catalysed by acetyl-CoA synthetase: acs (FRD00_15090), FRD00_22680, acsA (FRD00_23765).
10-Formyltetrahydrofolate => 5,10-Methenyltetrahydrofolate. 5,10-Methenyltetrahydrofolate + H2O <=> 10-Formyltetrahydrofolate + H+ (R01655, EC 3.5.4.9). Catalysed by methylenetetrahydrofolate dehydrogenase (NADP+) / methenyltetrahydrofolate cyclohydrolase: folD (FRD00_28255).
5,10-Methenyltetrahydrofolate => 5,10-Methylenetetrahydrofolate. 5,10-Methylenetetrahydrofolate + NADP+ <=> 5,10-Methenyltetrahydrofolate + NADPH (R01220, EC 1.5.1.5). Catalysed by methylenetetrahydrofolate dehydrogenase (NADP+) / methenyltetrahydrofolate cyclohydrolase: folD.
Propanoyl-CoA => Propenoyl-CoA. Propanoyl-CoA + Oxygen <=> Propenoyl-CoA + Hydrogen peroxide (R12356, EC 1.3.3.6). Catalysed by acyl-CoA oxidase: FRD00_19505.
Oxaloacetate => Phosphoenolpyruvate. ATP + Oxaloacetate <=> ADP + Phosphoenolpyruvate + CO2 (R00341, EC 4.1.1.49). Catalysed by phosphoenolpyruvate carboxykinase (ATP): pckA (FRD00_07885).
(S)-Malate <=> Pyruvate + CO2. (S)-Malate + NADP+ <=> Pyruvate + CO2 + NADPH + H+ (R00216, EC 1.1.1.40). Catalysed by malate dehydrogenase (oxaloacetate-decarboxylating)(NADP+): FRD00_24880.
3-Phospho-D-glycerate => 3-Phosphonooxypyruvate. 3-Phospho-D-glycerate + NAD+ <=> 3-Phosphonooxypyruvate + NADH + H+ (R01513, EC 1.1.1.95). Catalysed by D-3-phosphoglycerate dehydrogenase / 2-oxoglutarate reductase: FRD00_07930.
Methanol => Formaldehyde. Methanol + 2 Ferricytochrome cL <=> Formaldehyde + 2 Ferrocytochrome cL + 2 H+ (R01146, EC 1.1.2.7). Catalysed by methanol dehydrogenase (cytochrome c) subunit 2: FRD00_19075.
D-Ribose 5-phosphate <=> 5-Phospho-alpha-D-ribose 1-diphosphate. ATP + D-Ribose 5-phosphate <=> AMP + 5-Phospho-alpha-D-ribose 1-diphosphate (R01049, EC 2.7.6.1). Catalysed by ribose-phosphate pyrophosphokinase: FRD00_04870, FRD00_05135, FRD00_07255, FRD00_26065, FRD00_26790.
2-Oxoglutarate <=> L-Glutamate. L-Glutamate + NADP+ + H2O <=> 2-Oxoglutarate + Ammonia + NADPH + H+ (R00248, EC 1.4.1.3). Catalysed by glutamate dehydrogenase (NAD(P)+): FRD00_03035, FRD00_11115, FRD00_12265.
(Z)-But-2-ene-1,2,3-tricarboxylate <=> (2S,3R)-3-Hydroxybutane-1,2,3-tricarboxylate. (2S,3R)-3-Hydroxybutane-1,2,3-tricarboxylate <=> (Z)-But-2-ene-1,2,3-tricarboxylate + H2O (R04425, EC 4.2.1.99). Catalysed by aconitate hydratase A / 2-methylisocitrate dehydratase: acnA.
Pyruvate => Acetyl-CoA. Pyruvate + CoA + NAD+ <=> Acetyl-CoA + CO2 + NADH + H+ (R00209, EC 1.2.1.104). Catalysed by pyruvate dehydrogenase E1 component subunit alpha: pdhA (FRD00_04770), pdhA (FRD00_23770); pyruvate dehydrogenase E1 component subunit beta: FRD00_04775, FRD00_23775; pyruvate dehydrogenase E1 component: aceE (FRD00_26670); dihydrolipoyl dehydrogenase: lpdA, FRD00_23215; pyruvate dehydrogenase E2 component (dihydrolipoyllysine-residue acetyltransferase): FRD00_04780, FRD00_12435, FRD00_23780, FRD00_26675.
Crotonoyl-CoA => Butanoyl-CoA. Butanoyl-CoA + NAD+ <=> Crotonoyl-CoA + NADH + H+ (R01171, EC 1.3.1.44). Catalysed by enoyl-[acyl-carrier protein] reductase / trans-2-enoyl-CoA reductase (NAD+): FRD00_12975.
Butanoyl-CoA => Crotonoyl-CoA. Butanoyl-CoA + FAD <=> FADH2 + Crotonoyl-CoA (R01175, EC 1.3.3.6). Catalysed by acyl-CoA oxidase: FRD00_19505.
(S)-3-Hydroxybutanoyl-CoA <=> Acetoacetyl-CoA. (S)-3-Hydroxybutanoyl-CoA + NADP+ <=> Acetoacetyl-CoA + NADPH + H+ (R01976, EC 1.1.1.157). Catalysed by 3-hydroxybutyryl-CoA dehydrogenase: FRD00_29260.
2-Oxoglutarate => Succinyl-CoA. 2-Oxoglutarate + CoA + NAD+ <=> Succinyl-CoA + CO2 + NADH + H+ (R08549, EC 1.2.1.105). Catalysed by 2-oxoglutarate dehydrogenase E1 component: FRD00_08595; dihydrolipoyl dehydrogenase: lpdA, FRD00_23215; 2-oxoglutarate dehydrogenase E2 component (dihydrolipoamide succinyltransferase): odhB.
alpha-D-Glucose 6-phosphate <=> beta-D-Fructose 6-phosphate (R02740, EC 5.3.1.9). Catalysed by glucose-6-phosphate isomerase: FRD00_28280.
L-Serine => Ammonia + Pyruvate. L-Serine <=> Pyruvate + Ammonia (R00220, EC 4.3.1.19). Catalysed by threonine dehydratase: FRD00_04500.

Modules complete in this genome
Cysteine biosynthesis, serine => cysteine (M00021)
Citrate cycle, first carbon oxidation, oxaloacetate => 2-oxoglutarate (M00010)
Citrate cycle, second carbon oxidation, 2-oxoglutarate => oxaloacetate (M00011)
Glyoxylate cycle (M00012)
Glycolysis, core module involving three-carbon compounds (M00002)
PRPP biosynthesis, ribose-5P => PRPP (M00005)
Glycolysis (Embden-Meyerhof pathway), glucose => pyruvate (M00001)
Pentose phosphate pathway, non-oxidative phase, fructose-6P => ribose-5P (M00007)
Citrate cycle (TCA cycle, Krebs cycle) (M00009)
Glycine cleavage system (M00621)
Phosphate acetyltransferase-acetate kinase pathway, acetyl-CoA => acetate (M00579)
CAM (Crassulacean acid metabolism), dark (M00168)
Pyruvate oxidation, pyruvate => acetyl-CoA (M00307)
